Peptidoglycan Biosynthesis in Nitrosomonas europaea
Subsystem of iGC535_Methane (abzuniga22/gem3), a genome-scale metabolic model of Nitrosomonas europaea. It holds 8 reactions and 8 genes.

reaction | equation | compartment | EC | gene rule | PMID
ALAALAr: D-alanine-D-alanine ligase (reversible) | 2 D-Alanine + ATP <-> ADP + D-Alanyl-D-alanine + H+ + Phosphate | cytosol | 6.3.2.4 | ALW85_RS05185 | -
UGMDDS: UDP-N-acetylmuramoyl-L-alanyl-D-glutamyl-meso-2,6-diaminopimeloyl-D-alanyl-D-alanine synthetase | D-Alanyl-D-alanine + ATP + UDP-N-acetylmuramoyl-L-alanyl-D-gamma-glutamyl-meso-2,6-diaminopimelate -> ADP + H+ + Phosphate + UDP-N-acetylmuramoyl-L-alanyl-D-glutamyl-meso-2,6-diaminopimeloyl-D-alanyl-D-alanine | cytosol | 6.3.2.10 | ALW85_RS05150 | -
UAGCVT: UDP-N-acetylglucosamine 1-carboxyvinyltransferase | Phosphoenolpyruvate + UDP-N-acetyl-D-glucosamine -> Phosphate + UDP-N-acetyl-3-O-(1-carboxyvinyl)-D-glucosamine | cytosol | 2.5.1.7 | ALW85_RS09650 | -
UAPGR: UDP-N-acetylenolpyruvoylglucosamine reductase | H+ + NADPH + UDP-N-acetyl-3-O-(1-carboxyvinyl)-D-glucosamine -> NADP+ + UDP-N-acetylmuramate | cytosol | 1.3.1.98 | ALW85_RS05180 | -
UAMAS: UDP-N-acetylmuramoyl-L-alanine synthetase | L-Alanine + ATP + UDP-N-acetylmuramate -> ADP + H+ + Phosphate + UDP-N-acetylmuramoyl-L-alanine | cytosol | 6.3.2.8 | ALW85_RS05175 | -
UAMAGS: UDP-N-acetylmuramoyl-L-alanyl-D-glutamate synthetase | ATP + D-Glutamate + UDP-N-acetylmuramoyl-L-alanine -> ADP + H+ + Phosphate + UDP-N-acetylmuramoyl-L-alanyl-D-glutamate | cytosol | 6.3.2.9 | ALW85_RS05160 | -
UAAGDS: UDP-N-acetylmuramoyl-L-alanyl-D-glutamyl-meso-2,6-diaminopimelate synthetase | Meso-2,6-Diaminoheptanedioate + ATP + UDP-N-acetylmuramoyl-L-alanyl-D-glutamate -> ADP + H+ + Phosphate + UDP-N-acetylmuramoyl-L-alanyl-D-gamma-glutamyl-meso-2,6-diaminopimelate | cytosol | 6.3.2.13 | ALW85_RS05145 | -
UDCPDP: Undecaprenyl-diphosphatase | H2O + Undecaprenyl diphosphate -> H+ + Phosphate + Undecaprenyl phosphate | cytosol | - | ALW85_RS00215 | -